Path2Models BMID000000140628: Ubiquinone and other terpenoid-quinone biosynthesis
Organism: Burkholderia pseudomallei (strain 1106a)
24 reactions and 30 genes.
The model assigns no subsystems; reactions are grouped by the KEGG pathway of their KEGG reaction, so a group may be only a fragment of its pathway. Arrows are two-way because the pipeline did not curate directions.

1. S-adenosyl-L-methionine:3-(all-trans-octaprenyl)benzene-1,2-diol 2-O-methyltransferase (MNXR3953_i), EC 2.1.1.222, 2.1.1.64
   H(+) + 2-methoxy-6-(all-trans-octaprenyl)phenol + S-adenosyl-L-homocysteine <=> S-adenosyl-L-methionine + 3-(all-trans-octaprenyl)benzene-1,2-diol  (intracellular)
   Genes: BURPS1106A_2954 or MetaCyc_GHVF_5725_MONOMER or MetaCyc_GHVF_3926_MONOMER

2. R04987 (MNXR15867_i), EC 1.14.13.-
   3-(all-trans-octaprenyl)benzene-1,2-diol + H2O + NADP(+) <=> H(+) + 2-octaprenylphenol + dioxygen + NADPH  (intracellular)
   Genes: BURPS1106A_0686 or MetaCyc_GHVF_685_MONOMER

3. 3-octaprenyl-4-hydroxybenzoate carboxy-lyase (MNXR3978_i), EC 4.1.1.-
   H(+) + 4-hydroxy-3-octaprenylbenzoate <=> CO(2) + 2-octaprenylphenol  (intracellular)
   Genes: BURPS1106A_3075 or BURPS1106A_3617 or MetaCyc_GHVF_3075_MONOMER or MetaCyc_GHVF_3618_MONOMER

4. 4-hydroxy-3-polyprenylbenzoate carboxy-lyase (MNXR59754_i), EC 4.1.1.-
   H(+) + 4-Hydroxy-3-polyprenylbenzoate <=> CO(2) + 2-Polyprenylphenol  (intracellular)
   Genes: BURPS1106A_3075 or BURPS1106A_3617

5. 2-polyprenylphenol,NADPH:oxygen oxidoreductase (6-hydroxylating) (MNXR18370_i)
   H2O + NADP(+) + 2-Polyprenyl-6-hydroxyphenol <=> H(+) + dioxygen + 2-Polyprenylphenol + NADPH  (intracellular)
   Genes: BURPS1106A_0686

6. 4-Hydroxyphenylpyruvate:oxygen oxidoreductase (hydroxylating,decarboxylating) (MNXR120_i), EC 1.13.11.27
   CO(2) + homogentisate <=> 3-(4-hydroxyphenyl)pyruvate + dioxygen  (intracellular)
   Genes: BURPS1106A_3845 or BURPS1106A_A0481 or MetaCyc_GHVF_4566_MONOMER or MetaCyc_GHVF_3845_MONOMER

7. L-tyrosine:2-oxoglutarate aminotransferase (MNXR32524_i), EC 2.6.1.1, 2.6.1.5, 2.6.1.57, 2.6.1.9
   2-oxoglutarate + L-tyrosine zwitterion <=> 3-(4-hydroxyphenyl)pyruvate + L-glutamate  (intracellular)
   Genes: BURPS1106A_0582 or BURPS1106A_2013 or BURPS1106A_3723 or BURPS1106A_A0506 or BURPS1106A_A1111 or BURPS1106A_A2971

8. R08775 (MNXR60918_i), EC 1.14.13.-
   H2O + NADP(+) + 2-Polyprenyl-3-methyl-5-hydroxy-6-methoxy-1,4-benzoquinone <=> H(+) + dioxygen + NADPH + 2-Polyprenyl-3-methyl-6-methoxy-1,4-benzoquinone  (intracellular)
   Genes: BURPS1106A_3560

9. R08774 (MNXR60917_i), EC 2.1.1.201
   S-adenosyl-L-homocysteine + 2-Polyprenyl-3-methyl-6-methoxy-1,4-benzoquinone <=> S-adenosyl-L-methionine + 2-Polyprenyl-6-methoxy-1,4-benzoquinone  (intracellular)
   Genes: BURPS1106A_0683

10. R08773 (MNXR18374_i), EC 1.14.13.-
   H2O + 2-Polyprenyl-6-methoxy-1,4-benzoquinone <=> dioxygen + 2-Polyprenyl-6-methoxyphenol  (intracellular)
   Genes: BURPS1106A_3395

11. S-adenosyl-L-methionine:3-polyprenylcatechol 1-O-methyltransferase (MNXR18371_i), EC 2.1.1.222
   H(+) + S-adenosyl-L-homocysteine + 2-Polyprenyl-6-methoxyphenol <=> S-adenosyl-L-methionine + 2-Polyprenyl-6-hydroxyphenol  (intracellular)
   Genes: BURPS1106A_2954

12. R08781 (MNXR60921_i), EC 2.1.1.114, 2.1.1.64
   S-adenosyl-L-homocysteine + Ubiquinone <=> S-adenosyl-L-methionine + 2-Polyprenyl-3-methyl-5-hydroxy-6-methoxy-1,4-benzoquinone  (intracellular)
   Genes: BURPS1106A_2954

13. R05614 (MNXR59897_i), EC 2.1.1.64
   H(+) + S-adenosyl-L-homocysteine + Ubiquinone-8 <=> S-adenosyl-L-methionine + 5-hydroxy-6-methoxy-3-methyl-2-octaprenyl-1,4-benzoquinone  (intracellular)
   Genes: BURPS1106A_2954

14. R06859 (MNXR60302_i), EC 2.1.1.163
   H(+) + Phylloquinone + S-adenosyl-L-homocysteine <=> S-adenosyl-L-methionine + demethylphylloquinone  (intracellular)
   Genes: BURPS1106A_0683

15. S-adenosyl-L-methione:demethylmenaquinone methyltransferase (MNXR59755_i), EC 2.1.1.163
   H(+) + S-adenosyl-L-homocysteine + Menaquinone <=> S-adenosyl-L-methionine + 2-Demethylmenaquinone  (intracellular)
   Genes: BURPS1106A_0683

16. methyltransferase (MNXR56039_i), EC 2.1.1.163, 2.1.1.201
   H(+) + S-adenosyl-L-homocysteine + 2-Octaprenyl-3-methyl-6-methoxy-1,4-benzoquinone <=> S-adenosyl-L-methionine + 6-methoxy-2-octaprenyl-1,4-benzoquinone  (intracellular)
   Genes: BURPS1106A_0683

17. R04989 (MNXR36135_i), EC 1.14.13.-
   2-methoxy-6-(all-trans-octaprenyl)phenol + dioxygen + NADPH <=> 6-methoxy-2-octaprenyl-1,4-benzoquinone + H2O + NADP(+)  (intracellular)
   Genes: BURPS1106A_3395

18. R04984 (MNXR59753_i), EC 1.14.13.-
   H(+) + H2O + NADP(+) + 2-Hexaprenyl-3-methyl-5-hydroxy-6-methoxy-1,4-benzoquinone <=> H(+) + dioxygen + NADPH + 2-Hexaprenyl-3-methyl-6-methoxy-1,4-benzoquinone  (intracellular)
   Genes: BURPS1106A_3560

19. NADH:menaquinone oxidoreductase (MNXR59431_i), EC 1.6.5.2
   H(+) + NADH(2-) + Menaquinone <=> NAD(+) + Menaquinol  (intracellular)
   Genes: BURPS1106A_A0261

20. NADH:phylloquinone oxidoreductase (MNXR56398_i), EC 1.6.5.2
   H(+) + NADH(2-) + Phylloquinone <=> phyllohydroquinone + NAD(+)  (intracellular)
   Genes: BURPS1106A_A0261

21. chorismate pyruvate-lyase (4-hydroxybenzoate-forming) (MNXR1161_i), EC 4.1.3.40
   4-hydroxybenzoate + pyruvate <=> chorismate(2-)  (intracellular)
   Genes: BURPS1106A_1168 or MetaCyc_GHVF_6933_MONOMER or MetaCyc_GHVF_1167_MONOMER

22. chorismate hydroxymutase (MNXR3070_i), EC 5.4.4.2, 5.4.99.6
   chorismate(2-) <=> isochorismate(2-)  (intracellular)
   Genes: BURPS1106A_A0781 or MetaCyc_GHVF_4867_MONOMER

23. Polyisopentenylpyrolinate:4-hydroxybenzoate nonaprenyltransferase (MNXR59756_i), EC 2.5.1.-, 2.5.1.39
   H(+) + diphosphate(3-) + 4-Hydroxy-3-polyprenylbenzoate <=> 4-hydroxybenzoate + all-trans-Polyprenyl diphosphate  (intracellular)
   Genes: BURPS1106A_3350

24. all-trans-octaprenyl-diphosphate:4-hydroxybenzoate 3-octaprenyltransferase (MNXR55621_i), EC 2.5.1.-, 2.5.1.39
   4-hydroxybenzoate + all-trans-Octaprenyl diphosphate <=> diphosphate(3-) + 4-hydroxy-3-octaprenylbenzoate  (intracellular)
   Genes: BURPS1106A_3350 or MetaCyc_GHVF_3350_MONOMER